One subsystem of SRR9275499.asm1 (Gibbons-Lab/2021_microbiome_course_data), a genome-scale metabolic model of an organism or community that the file does not name: 17 reactions and 10 genes.
The model file names no subsystems; reactions are grouped by the subsystem or pathway that their identifiers have in BiGG, VMH, KEGG or MetaCyc, so a group may be only a fragment of its pathway.

1. Tetrahydrodipicolinate acetyltransferase, EC 2.3.1.-, 2.3.1.89
   Acetyl-CoA + H2O + 2,3,4,5-Tetrahydrodipicolinate <-> N Acetyl L 2 amino 6 oxopimelate + CoA  (cytosol)

2. Acetyl L L diaminopimelate aminotransferase
   N Acetyl L 2 amino 6 oxopimelate + L-Glutamate -> N6 Acetyl LL 2 6 diaminopimelate + 2-Oxoglutarate  (cytosol)
   Genes: k141_85_21

3. N6 acetyl LL 2 6 diaminoheptanedioate amidohydrolase
   N6 Acetyl LL 2 6 diaminopimelate + H2O <-> LL-2,6-Diaminoheptanedioate + Acetate  (cytosol)

4. Dihydroxy acid dehydratase  2 3 dihydroxy 3 methylpentanoate
   (R)-2,3-Dihydroxy-3-methylpentanoate -> R 2 Oxo 3 methylpentanoate + H2O  (cytosol)
   Genes: k141_98_156

5. Isoleucine dehydrogenase, EC 1.4.1.20, 1.4.1.9
   H2O + L-Isoleucine + NAD+ <-> R 2 Oxo 3 methylpentanoate + H+ + NADH + Ammonium  (cytosol)

6. 3 hydroxyisobutyryl CoA hydrolase, EC 3.1.2.4
   H2O + S 3 Hydroxyisobutyryl CoA C25H38N7O18P3S -> 3-Hydroxy-2-methylpropanoate + CoA + 2 H+  (cytosol)

7. Imidazole glycerol 3 phosphate synthase, EC 2.4.2.-, 4.1.3.-
   L-Glutamine + 5-[(5-phospho-1-deoxyribulos-1-ylamino)methylideneamino]-1-(5-phosphoribosyl)imidazole-4-carboxamide -> 5-Amino-1-(5-Phospho-D-ribosyl)imidazole-4-carboxamide + D-erythro-1-(Imidazol-4-yl)glycerol 3-phosphate + L-Glutamate + H+  (cytosol)
   Genes: k141_96_36 or (k141_60_134 and k141_96_36)

8. Imidazoleglycerol phosphate dehydratase, EC 4.2.1.19
   D-erythro-1-(Imidazol-4-yl)glycerol 3-phosphate -> H2O + 3-(Imidazol-4-yl)-2-oxopropyl phosphate  (cytosol)
   Genes: k141_60_136

9. Ornithine transacetylase, EC 2.3.1.35
   N2-Acetyl-L-ornithine + L-Glutamate <-> N-Acetyl-L-glutamate + L Ornithine  (cytosol)
   Genes: k141_97_89

10. Ornithine carbamoyltransferase, EC 2.1.3.3
   Carbamoyl phosphate + L Ornithine <-> L-Citrulline + H+ + Phosphate  (cytosol)
   Genes: k141_97_86

11. L methionine S oxide reductase  trdrd, EC 1.8.4.13, 1.8.4.14
   L Methionine S oxide + Reduced thioredoxin -> H2O + L-Methionine + Oxidized thioredoxin  (cytosol)
   Genes: k141_21_15

12. L methionine R oxide  H2O2
   Hydrogen peroxide + L-Methionine -> H2O + L methionine R oxide  (cytosol)
   Genes: k141_21_15

13. L methionine R oxide reductase  trdrd
   L methionine R oxide + Reduced thioredoxin -> H2O + L-Methionine + Oxidized thioredoxin  (cytosol)
   Genes: k141_21_15

14. Phosphoribosyl AMP cyclohydrolase, EC 3.5.4.19
   H2O + 1-(5-Phosphoribosyl)-AMP -> 1-(5-Phosphoribosyl)-5-[(5-phosphoribosylamino)methylideneamino]imidazole-4-carboxamide  (cytosol)
   Genes: k141_96_35

15. Sulfinoalanine decarboxylase, EC 4.1.1.15, 4.1.1.29
   L-Cysteate + H+ -> CO2 + Taurine  (cytosol)

16. O succinylhomoserine lyase  methanethiol, EC 4.2.99.9
   Methanethiol + O-Succinyl-L-homoserine -> H+ + L-Methionine + Succinate  (cytosol)
   Genes: k141_98_52

17. Tryptophanase  L cysteine, EC 4.4.1.1, 4.4.1.28, 4.4.1.8
   L-Cysteine + H2O -> Hydrogen sulfide + Ammonium + Pyruvate  (cytosol)
   Genes: k141_98_52

Genes: k141_85_21, k141_98_156, k141_96_36, k141_60_134, k141_60_136, k141_21_15, k141_97_86, k141_97_89, k141_96_35, k141_98_52

Subsystem: Amino acids and related molecules